GCA_900537995.1 (dienerlab/2026_strain_course): pyruvate fermentation to acetone
Organism: an organism or community that the file does not name
21 reactions and 1 gene.

1. Succinyl-CoA:acetyl-CoA C-acyltransferase, EC 2.3.1.16, 2.3.1.9
   CoA + 3-Oxoadipyl-CoA → Acetyl-CoA + Succinyl-CoA  (cytosol)
   Genes: LR027880_1_613
   KEGG R00829; MetaNetX MNXR94967

2. Acetyl-CoA:acetyl-CoA C-acetyltransferase, EC 2.3.1.16, 2.3.1.9
   2 Acetyl-CoA ⇌ CoA + Acetoacetyl-CoA  (cytosol)
   Genes: LR027880_1_613
   KEGG R00238; MetaNetX MNXR95194

3. acetyl-CoA:propanoyl-CoA 2-C-acetyltransferase, EC 2.3.1.16, 2.3.1.9
   Acetyl-CoA + Propionyl-CoA ⇌ CoA + 2-Methylacetoacetyl-CoA  (cytosol)
   Genes: LR027880_1_613
   KEGG R00927; MetaNetX MNXR95195

4. butanoyl-CoA:acetyl-CoA C-butanoyltransferase, EC 2.3.1.16, 2.3.1.9
   Acetyl-CoA + Butyryl-CoA ⇌ CoA + 3-Oxohexanoyl-CoA  (cytosol)
   Genes: LR027880_1_613
   KEGG R01177; MetaNetX MNXR95196

5. Octanoyl-CoA:acetyl-CoA C-acyltransferase, EC 2.3.1.16, 2.3.1.9
   Acetyl-CoA + Octanoyl-CoA ⇌ CoA + 3-Oxodecanoyl-CoA  (cytosol)
   Genes: LR027880_1_613
   KEGG R03778; MetaNetX MNXR95198

6. myristoyl-CoA:acetylCoA C-myristoyltransferase, EC 2.3.1.16, 2.3.1.9
   Acetyl-CoA + Myristoyl-CoA ⇌ CoA + 3-Oxopalmitoyl-CoA  (cytosol)
   Genes: LR027880_1_613
   KEGG R03991; MetaNetX MNXR95203

7. Decanoyl-CoA:acetyl-CoA C-acyltransferase, EC 2.3.1.16, 2.3.1.9
   Acetyl-CoA + Decanoyl-CoA ⇌ CoA + 3-Oxododecanoyl-CoA  (cytosol)
   Genes: LR027880_1_613
   KEGG R04742; MetaNetX MNXR95200

8. Hexanoyl-CoA:acetyl-CoA C-acyltransferase, EC 2.3.1.16, 2.3.1.9
   Acetyl-CoA + Hexanoyl-CoA ⇌ CoA + 3-Oxooctanoyl-CoA  (cytosol)
   Genes: LR027880_1_613
   KEGG R04747; MetaNetX MNXR109092

9. rxn03796, EC 2.3.1.16, 2.3.1.9
   CoA + Benzoyl acetyl-CoA ⇌ H+ + Acetyl-CoA + Benzoyl-CoA  (cytosol)
   Genes: LR027880_1_613
   KEGG R05506; MetaNetX MNXR109642

10. Acyl-CoA:acetyl-CoA C-acyltransferase, EC 2.3.1.16, 2.3.1.9
   Acetyl-CoA + Acyl-CoA ⇌ CoA + 3-Oxoacyl-CoA  (cytosol)
   Genes: LR027880_1_613
   KEGG R00391; MetaNetX MNXR100928

11. pyruvate ferredoxin oxidoreductase, EC 1.2.7.1
   H+ + CO2 + Acetyl-CoA + 2 Reducedferredoxin ⇌ Pyruvate + CoA + 2 Oxidizedferredoxin  (cytosol)

12. Lauroyl-CoA:acetyl-CoA C-acyltransferase, EC 2.3.1.16, 2.3.1.9
   Acetyl-CoA + Lauroyl-CoA ⇌ CoA + 3-Oxotetradecanoyl-CoA  (cytosol)
   Genes: LR027880_1_613
   KEGG R03858; MetaNetX MNXR95201

13. rxn07681, EC 2.3.1.16, 2.3.1.9
   Acetyl-CoA + OPC6-CoA ⇌ CoA + 3-Oxo-OPC8-CoA  (cytosol)
   Genes: LR027880_1_613
   KEGG R07891; MetaNetX MNXR111474

14. rxn07685, EC 2.3.1.16, 2.3.1.9
   Acetyl-CoA + OPC4-CoA ⇌ CoA + 3-Oxo-OPC6-CoA  (cytosol)
   Genes: LR027880_1_613
   KEGG R07895; MetaNetX MNXR111478

15. rxn07689, EC 2.3.1.16, 2.3.1.9
   Acetyl-CoA + (+)-7-Isojasmonic acid CoA ⇌ CoA + 3-Oxo-OPC4-CoA  (cytosol)
   Genes: LR027880_1_613
   KEGG R07899; MetaNetX MNXR111482

16. rxn07727, EC 2.3.1.16, 2.3.1.9
   Acetyl-CoA + (4Z,7Z,10Z,13Z,16Z,19Z)-Docosahexaenoyl-CoA ⇌ CoA + (6Z,9Z,12Z,15Z,18Z,21Z)-3-Oxotetracosahexa-6,9,12,15,18,21-enoyl-CoA  (cytosol)
   Genes: LR027880_1_613
   KEGG R07937; MetaNetX MNXR111520

17. rxn07743, EC 2.3.1.16, 2.3.1.9
   Acetyl-CoA + (4Z,7Z,10Z,13Z,16Z)-Docosapentaenoyl-CoA ⇌ CoA + (6Z,9Z,12Z,15Z,18Z)-3-Oxotetracosapenta-6,9,12,15,18-enoyl-CoA  (cytosol)
   Genes: LR027880_1_613
   KEGG R07953; MetaNetX MNXR111536

18. 7-methyl-3-oxo-6-octenoyl-CoA:acetyl-CoA C-acyltransferase, EC 2.3.1.16, 2.3.1.9
   CoA + 7-Methyl-3-oxo-6-octenoyl-CoA ⇌ Acetyl-CoA + 5-Methylhex-4-enoyl-CoA  (cytosol)
   Genes: LR027880_1_613
   KEGG R08091; MetaNetX MNXR111670

19. 3-methylcrotonyl-CoA:acetyl-CoA C-acyltransferase, EC 2.3.1.16, 2.3.1.9
   CoA + 5-Methyl-3-oxo-4-hexenoyl-CoA ⇌ H+ + Acetyl-CoA + Dimethylacryloyl-CoA  (cytosol)
   Genes: LR027880_1_613
   KEGG R08095; MetaNetX MNXR111674

20. acetyl-CoA C-acyltransferase, putative / 3-ketoacyl-CoA thiolase, putative, EC 2.3.1.16, 2.3.1.9
   CoA + 3alpha,7alpha-Dihydroxy-5beta-24-oxocholestanoyl-CoA → Propionyl-CoA + Chenodeoxyglycocholoyl-CoA  (cytosol)
   Genes: LR027880_1_613

21. 3-ketoacyl-CoA thiolase, EC 2.3.1.16, 2.3.1.9
   CoA + 3-Oxostearoyl-CoA → H+ + Acetyl-CoA + Palmitoyl-CoA  (cytosol)
   Genes: LR027880_1_613